One subsystem of Model Exported from COBRA Toolbox (emilpaulitz/PCM), a genome-scale metabolic model of an organism or community that the file does not name: 4 reactions and 1 gene.

reaction | equation | compartment | EC | gene rule | PMID
NAD+:glycine ADP-D-ribosyltransferase (dehydroalanine-producing) | Glycine + H+, proton + [Protein]-L-cysteine + NAD+ + 1.22095 prot_Q38814 -> 3 H2O, water + Nicotinamide + ADP-5-ethyl-4-methylthiazole-2-carboxylate + [Protein]-dehydroalanine | chloroplast | 2.4.2.60 | At5g54770 | -
R10711 | H2O, water + ADP-5-ethyl-4-methylthiazole-2-carboxylate + 1.21148 prot_Q38814 -> Adenosine 5-monophosphate + 2 H+, proton + 2-(2-Carboxy-4-methylthiazol-5-yl)ethyl phosphate | chloroplast | - | At5g54770 | -
(reversible) | Adenosine 5-monophosphate + 2 H+, proton + 2-(2-Carboxy-4-methylthiazol-5-yl)ethyl phosphate + 0.730471 prot_Q38814 -> H2O, water + ADP-5-ethyl-4-methylthiazole-2-carboxylate | chloroplast | - | At5g54770 | -
unknown reaction; added to make thiamine phostphate biosynthesis possible | H+, proton + [Protein]-dehydroalanine + Hydrosulfide + 0.447453 prot_standard -> [Protein]-L-cysteine | chloroplast | - | - | -

Subsystem: MetaCyc:thiazole component of thiamine diphosphate biosynthesis III